Organism: Saccharomyces cerevisiae
Category: Metabolite Pathway / Metabolic

## Reactions and transport
1. Hydrogen Ion + Glycerone phosphate + NADPH => NADP + Glycerol 3-phosphate
2. (2E)-Hexadecenoyl-CoA + Glycerol 3-phosphate => Coenzyme A + 1-palmitoylglycerol 3-phosphate; catalyst: Glycerol-3-phosphate O-acyltransferase (GPT2, SCT1)
3. Palmityl-CoA + 1-palmitoylglycerol 3-phosphate => Coenzyme A + PA(14:1(9Z)/16:1(9Z)); catalyst: oleoyl-CoA: lysophosphatidate acyltransferase (LOA1, ALE1, TGL4, SLC1, TGL5)
4. Transport: PA(14:1(9Z)/16:1(9Z)) [Mitochondrial Outer Membrane] => PA(14:1(9Z)/16:1(9Z)) [Inner Membrane]; transporter: Ups1/Mdm35p heterodimer (UPS1, MDM35)
5. Transport: PA(14:1(9Z)/16:1(9Z)) [Endoplasmic Reticulum] => PA(14:1(9Z)/16:1(9Z)) [Mitochondrial Outer Membrane]; transporter: ERMES COMPLEX (MMM1, MDM12, MDM10, MDM34)
6. PA(14:1(9Z)/16:1(9Z)) + Cytidine triphosphate + Hydrogen Ion => CDP-DG(14:1(9Z)/16:1(9Z)) + Pyrophosphate; catalyst: Phosphatidate cytidylyltransferase (CDS1, TAM41); EC 2.7.7.41
7. CDP-DG(14:1(9Z)/16:1(9Z)) + Glycerol 3-phosphate => PGP(14:1(9Z)/16:1(9Z)) + Cytidine monophosphate + Hydrogen Ion; catalyst: CDP-diacylglycerol--glycerol-3-phosphate 3-phosphatidyltransferase (PGS1); EC 2.7.8.5
8. PGP(14:1(9Z)/16:1(9Z)) + Water => PG(14:1(9Z)/16:1(9Z)) + Phosphate; catalyst: Phosphatidylglycerophosphatase GEP4, mitochondrial (GEP4); EC 3.1.3.27
9. PG(14:1(9Z)/16:1(9Z)) + CDP-DG(20:0/22:1(9Z)) => Cytidine monophosphate + CL(14:1(9Z)/16:1(9Z)/20:0/22:1(9Z)) + Hydrogen Ion; catalyst: Cardiolipin synthase (CMP-forming) (CRD1); EC 2.7.8.41
10. CL(14:1(9Z)/16:1(9Z)/20:0/22:1(9Z)) => CL(14:1(9Z)/16:1(9Z)/20:0/22:1(9Z)) (the change is not specified)
11. CL(14:1(9Z)/16:1(9Z)/20:0/22:1(9Z)) => 1-MLCL(0:0/16:0/16:0/16:0); catalyst: lipase Cldp1 (CENPK1137D_3078)
12. 1-MLCL(0:0/16:0/16:0/16:0) => 2-MLCL(16:0/16:0/16:0/0:0)
13. 2-MLCL(16:0/16:0/16:0/0:0) => 2-MLCL(16:0/16:0/16:0/0:0) (the change is not specified)
14. 2-MLCL(16:0/16:0/16:0/0:0) => CL(14:1(9Z)/16:1(9Z)/20:0/22:1(9Z)); catalyst: transacylase Taz1p (CENPK1137D_1833)

## Proteins
Glycerol-3-phosphate O-acyltransferase 2 (GPT2, P36148); Glycerol-3-phosphate O-acyltransferase 1 (SCT1, P32784); acyl-CoA:lyso-phospholipid acyltransferase (ALE1, Q08548); Probable 1-acyl-sn-glycerol-3-phosphate acyltransferase (SLC1, P33333); Lipase 4 (TGL4, P36165); Lysophosphatidic acid:oleoyl-CoA acyltransferase 1 (LOA1, Q06508); Lipase 5 (TGL5, Q12043); CDP-diacylglycerol--glycerol-3-phosphate 3-phosphatidyltransferase (PGS1, P25578); Phosphatidate cytidylyltransferase, mitochondrial (TAM41, P53230); Phosphatidylglycerophosphatase GEP4, mitochondrial (GEP4, P38812); Protein UPS1, mitochondrial (UPS1, Q05776); Mitochondrial distribution and morphology protein 34 (MDM34, P53083); Phosphatidate cytidylyltransferase (CDS1, P38221); Mitochondrial distribution and morphology protein 35 (MDM35, O60200); Maintenance of mitochondrial morphology protein 1 (MMM1, P41800); Mitochondrial distribution and morphology protein 10 (MDM10, P18409); Mitochondrial distribution and morphology protein 12 (MDM12, Q92328); Cardiolipin synthase (CMP-forming) (CRD1, Q07560); lipase Cldp1 (CENPK1137D_3078, N1P9W4); transacylase Taz1p (CENPK1137D_1833, N1NWI7)

## Metabolites
(2E)-Hexadecenoyl-CoA; 1-MLCL(0:0/16:0/16:0/16:0); 1-palmitoylglycerol 3-phosphate; 2-MLCL(16:0/16:0/16:0/0:0); CDP-DG(14:1(9Z)/16:1(9Z)); CDP-DG(20:0/22:1(9Z)); CL(14:1(9Z)/16:1(9Z)/20:0/22:1(9Z)); Coenzyme A; Cytidine monophosphate; Cytidine triphosphate; Glycerol 3-phosphate; Glycerone phosphate; Hydrogen Ion; NADP; NADPH; PA(14:1(9Z)/16:1(9Z)); PG(14:1(9Z)/16:1(9Z)); PGP(14:1(9Z)/16:1(9Z)); Palmityl-CoA; Phosphate; Pyrophosphate; Water

## Description
The biosynthesis of cardiolipin (CL) begins in the endoplasmic reticulum. Glycerone phosphate interacts with an NADPH resulting in the release of NADP and glycerol 3-phosphate. Glycerol 3-phosphate reacts with glycerol-3-phosphate O-acyltransferase resulting in the release of 1-acyl-sn-glycerol 3-phosphate (lysophosphatidic acid or LysoPA). The resulting compound reacts with an acyl-CoA via lysophosphatidate acyltransferase, resulting in the release of a phosphatidic acid (PA or 1,2-diacyl-sn-glycerol 3-phosphate). Phosphatidic acid is transported to the mitochondrial outer membrane. Once in, it gets transported into the mitochondrial inner membrane. The phosphatidic acid reacts with cytidine triphosphate through a phosphatidate cytidyltransferase resulting in the release of a CDP-diacylglycerol (CDP-DG). The resulting compound reacts with a glycerol 3-phosphate through a CDP-diacylglycerol-glycerol-3-phosphate 3-phosphatidyltransferase resulting in the release of cytidine monophosphate and phosphatidylglycerophosphate (PGP). PGP reacts with phosphatidylglycerophosphatase GEP4 resulting in the release of phosphatidylglycerol (PG). PG reacts with a CDP-DG through a cardiolipin synthase resulting in the release of CL and cytidine monophosphate. Cardiolipin remodelling begins with the removal of an acyl chain to form 1-monolysocardiolipin (1-MLCL) via the lipase Cld1p. This is followed by the enzyme Taz1p transferring an acyl chain from a phospholipid (e.g. phosphatidylcholine) to reform cardiolipin.

## References
PMID 8196651, PMID 7961476, PMID 15210723, PMID 7476212, PMID 8789261, PMID 9169874, PMID 11544256, PMID 8196765, PMID 24374639, PMID 7608137, PMID 1332308, PMID 8972579, PMID 8203164

Pathway: Cardiolipin Biosynthesis CL(14:1(9Z)/16:1(9Z)/20:0/22:1(9Z)) (SMP0010398, PW011256)